One subsystem of Path2Models BMID000000141459, a genome-scale metabolic model of Escherichia coli O111:H- (strain 11128 / EHEC): 4 reactions and 1 gene.
The model assigns no subsystems; reactions are grouped by the KEGG pathway of their KEGG reaction, so a group may be only a fragment of its pathway. Arrows are two-way because the pipeline did not curate directions.

- 1-alkyl-sn-glycero-3-phosphocholine + fatty acid anion <-> 2-acyl-1-alkyl-sn-glycero-3-phosphocholine + H2O in the intracellular. Plasmanylcholine 2-acylhydrolase (EC 3.1.1.4), encoded by ECO111_4649.
- 1-alkyl-sn-glycero-3-phosphocholine + acyl-CoA <-> CoA + 2-acyl-1-alkyl-sn-glycero-3-phosphocholine in the intracellular. Acyl-CoA:1-alkyl-sn-glycero-3-phosphocholine O-acyltransferase (EC 2.3.1.23, 2.3.1.63), encoded by ECO111_4649.
- 1-(alk-1-enyl)-sn-glycero-3-phosphoethanolamine + fatty acid anion <-> 1-(alk-1-enyl)-2-acyl-sn-glycero-3-phosphoethanolamine + H2O in the intracellular. Plasmenylethanolamine 2-acylhydrolase (EC 3.1.1.4), encoded by ECO111_4649.
- CoA + 1-(alk-1-enyl)-2-acyl-sn-glycero-3-phosphoethanolamine <-> acyl-CoA + 1-(alk-1-enyl)-sn-glycero-3-phosphoethanolamine in the intracellular. Acyl-CoA:1-alkenylglycerophosphoethanolamine O-acyltransferase (EC 2.3.1.121), encoded by ECO111_4649.

Subsystem: Ether lipid metabolism